SRR9219826.asm1 (Gibbons-Lab/2021_microbiome_course_data): Transport, ABC system
Organism: an organism or community that the file does not name
5 reactions and 11 genes.
The model file names no subsystems; reactions are grouped by the subsystem or pathway that their identifiers have in BiGG, VMH, KEGG or MetaCyc, so a group may be only a fragment of its pathway.

reaction | equation | compartment | EC | gene rule | PMID
4ABUTabcpp: GABA transport via ABC system  periplasm | 4-Aminobutanoate [periplasm] + ATP [cytosol] + H2O [cytosol] -> 4-Aminobutanoate [cytosol] + ADP [cytosol] + H+ [cytosol] + Phosphate [cytosol] | several | - | k141_55_35 | -
ALAGLUabcpp: L Alaninylglutamate  LalaLglu  transport via ABC system  periplasm | L-alanine-L-glutamate [periplasm] + ATP [cytosol] + H2O [cytosol] -> L-alanine-L-glutamate [cytosol] + ADP [cytosol] + H+ [cytosol] + Phosphate [cytosol] | several | - | (k141_20_122 and k141_20_90 and k141_39_356 and k141_55_150) or (k141_20_122 and k141_20_90 and k141_20_93 and k141_39_356 and k141_55_150) or (k141_20_122 and k141_20_90 and k141_39_356 and k141_49_61 and k141_55_150) | -
PACALtabcpp: Phenylacetaldehyde transport via ABC system  periplasm | ATP [cytosol] + H2O [cytosol] + Phenylacetaldehyde [periplasm] -> ADP [cytosol] + H+ [cytosol] + Phenylacetaldehyde [cytosol] + Phosphate [cytosol] | several | - | k141_5_14 | -
PEAtabcpp: Phenyl ethylamine transport via ABC system  periplasm | ATP [cytosol] + H2O [cytosol] + Phenethylamine [periplasm] -> ADP [cytosol] + H+ [cytosol] + Phenethylamine [cytosol] + Phosphate [cytosol] | several | - | k141_5_14 | -
UREAabcpp: Urea transport via ABC system (periplasm) | ATP [cytosol] + H2O [cytosol] + Urea [periplasm] -> ADP [cytosol] + H+ [cytosol] + Phosphate [cytosol] + Urea [cytosol] | several | - | k141_55_309 and k141_55_311 and k141_55_312 | -